A KEGG organism pathway
Organism: Campylobacter jejuni subsp. jejuni 35925B2 (Prokaryotes > Bacteria > Campylobacterota > Campylobacter)
The steps and any description are KEGG's general ones. This genome's genes are matched to them by orthology.

Reactions
  (Z)-But-2-ene-1,2,3-tricarboxylate <=> (2S,3R)-3-Hydroxybutane-1,2,3-tricarboxylate. (2S,3R)-3-Hydroxybutane-1,2,3-tricarboxylate <=> (Z)-But-2-ene-1,2,3-tricarboxylate + H2O (R04425, EC 4.2.1.99). Catalysed by aconitate hydratase 2 / 2-methylisocitrate dehydratase: acnB (UC78_0796).
  Propanoyl-CoA <=> Propionyladenylate. Propionyladenylate + CoA <=> AMP + Propanoyl-CoA (R00926, EC 6.2.1.1). Catalysed by acetyl-CoA synthetase: acsA (UC78_1464).
  Propionyladenylate <=> Propanoate. ATP + Propanoate <=> Diphosphate + Propionyladenylate (R01354, EC 6.2.1.1). Catalysed by acetyl-CoA synthetase: acsA.
  Propanoyl phosphate <=> Propanoyl-CoA. Propanoyl-CoA + Orthophosphate <=> Propanoyl phosphate + CoA (R00921, EC 2.3.1.8). Catalysed by phosphate acetyltransferase: pta (UC78_0664).
  Propanoate <=> Propanoyl phosphate. ATP + Propanoate <=> ADP + Propanoyl phosphate (R01353, EC 2.7.2.1). Catalysed by acetate kinase: ackA (UC78_0665).
  Acetyl-CoA => Malonyl-CoA. ATP + Acetyl-CoA + HCO3- <=> ADP + Orthophosphate + Malonyl-CoA (R00742, EC 6.4.1.2). Catalysed by acetyl-CoA carboxylase, biotin carboxylase subunit: accC (UC78_1242); acetyl-CoA carboxylase carboxyl transferase subunit alpha: accA (UC78_0427); acetyl-CoA carboxylase carboxyl transferase subunit beta: accD (UC78_0129); acetyl-CoA carboxylase biotin carboxyl carrier protein: accB (UC78_1243).
  Succinate <=> Succinyl-CoA. ATP + Succinate + CoA <=> ADP + Orthophosphate + Succinyl-CoA (R00405, EC 6.2.1.5). Catalysed by succinyl-CoA synthetase alpha subunit: sucD (UC78_0518); succinyl-CoA synthetase beta subunit: sucC (UC78_0517).
  2-Hydroxybutanoic acid <=> 2-Oxobutanoate. 2-Hydroxybutanoic acid + NAD+ <=> 2-Oxobutanoate + NADH + H+ (R01000, EC 1.1.1.27). Catalysed by L-lactate dehydrogenase: ldh (UC78_1118).

Compounds on the reference map, across all species
Acetyl-CoA; Succinate; Thiamin diphosphate; Malonyl-CoA; Succinyl-CoA; beta-Alanine; Propanoyl-CoA; 2-Oxobutanoate; Glycerone phosphate; Propanoate; (S)-Lactate; 3-Oxopropanoate; (S)-Lactaldehyde; Propanal; Acrylic acid; Methylglyoxal; Propane-1,2-diol; (S)-Methylmalonyl-CoA; Propynoate; Lactoyl-CoA; Propenoyl-CoA; 3-Hydroxypropanoate; (R)-Methylmalonyl-CoA; Methylmalonate; 2-Methylcitrate; beta-Alanyl-CoA; Propanoyl phosphate; (Z)-But-2-ene-1,2,3-tricarboxylate; (2S,3R)-3-Hydroxybutane-1,2,3-tricarboxylate; Hydroxyacetone; 3-Hydroxypropionyl-CoA; Propane-1-ol; Propionyladenylate; 2-Hydroxybutanoic acid; 3-Oxopropionyl-CoA; (S)-Methylmalonate semialdehyde; Enzyme N6-(lipoyl)lysine; Enzyme N6-(dihydrolipoyl)lysine; 2-(alpha-Hydroxypropyl)thiamine diphosphate; Enzyme N6-(S-propyldihydrolipoyl)lysine; 2-Methyl-trans-aconitate

The pathway described above: Propanoate metabolism - Campylobacter jejuni subsp. jejuni 35925B2
KEGG pathway cjq00640
Class: Metabolism > Carbohydrate metabolism

Related pathways
  Glycolysis / Gluconeogenesis; Citrate cycle (TCA cycle); Glycine, serine and threonine metabolism; Cysteine and methionine metabolism; Valine, leucine and isoleucine degradation; beta-Alanine metabolism; Pyruvate metabolism; C5-Branched dibasic acid metabolism; Pantothenate and CoA biosynthesis
